Cardiolipin Biosynthesis CL(i-12:0/i-14:0/18:0/21:0) (SMP0389969)

Organism: Homo sapiens
Category: Metabolite Pathway / Metabolic

Description:
Cardiolipin (CL) is an important component of the inner mitochondrial membrane where it constitutes about 20% of the total lipid composition. It is essential for the optimal function of numerous enzymes that are involved in mitochondrial energy metabolism (Wikipedia). Cardiolipin biosynthesis occurs mainly in the mitochondria, but there also exists an alternative synthesis route for CDP-diacylglycerol that takes place in the endoplasmic reticulum. This second route may supplement this pathway. All membrane-localized enzymes are coloured dark green in the image. First, dihydroxyacetone phosphate (or glycerone phosphate) from glycolysis is used by the cytosolic enzyme glycerol-3-phosphate dehydrogenase [NAD(+)] to synthesize sn-glycerol 3-phosphate. Second, the mitochondrial outer membrane enzyme glycerol-3-phosphate acyltransferase esterifies an acyl-group to the sn-1 position of sn-glycerol 3-phosphate to form 1-acyl-sn-glycerol 3-phosphate (lysophosphatidic acid or LPA). Third, the enzyme 1-acyl-sn-glycerol-3-phosphate acyltransferase converts LPA into phosphatidic acid (PA or 1,2-diacyl-sn-glycerol 3-phosphate) by esterifying an acyl-group to the sn-2 position of the glycerol backbone. PA is then transferred to the inner mitochondrial membrane to continue cardiolipin synthesis. Fourth, magnesium-dependent phosphatidate cytidylyltransferase catalyzes the conversion of PA into CDP-diacylglycerol. Fifth, CDP-diacylglycerol--glycerol-3-phosphate 3-phosphatidyltransferase synthesizes phosphatidylglycerophosphate (PGP). Sixth, phosphatidylglycerophosphatase and protein-tyrosine phosphatase dephosphorylates PGP to form phosphatidylglycerol (PG). Last, cardiolipin synthase catalyzes the synthesis of cardiolipin by transferring a phosphatidyl group from a second CDP-diacylglycerol to PG. It requires a divalent metal cation cofactor.

Reactions among these elements:
1. Dihydroxyacetone phosphate + NADH => Glycerol 3-phosphate + NAD; catalysed by Glycerol-3-phosphate dehydrogenase [NAD(+)], cytoplasmic (GPD1)
2. Isododecanoyl-CoA + Glycerol 3-phosphate => Coenzyme A + LysoPA(i-12:0/0:0); catalysed by Glycerol-3-phosphate acyltransferase (GPAM)
3. LysoPA(i-12:0/0:0) + Isotetradecanoyl-CoA => PA(i-12:0/i-14:0) + Coenzyme A; catalysed by 1-Acyl-sn-glycerol-3-phosphate acyltransferase epsilon (AGPAT5)
4. Cytidine triphosphate + PA(i-12:0/i-14:0) => Pyrophosphate + CDP-DG(i-12:0/i-14:0); catalysed by Phosphatidate cytidylyltransferase 2 (CDS2)
5. CDP-DG(i-12:0/i-14:0) + Glycerol 3-phosphate => PGP(i-12:0/i-14:0) + Cytidine monophosphate; catalysed by CDP-diacylglycerol--glycerol-3-phosphate 3-phosphatidyltransferase, mitochondrial (PGS1)

Proteins:
Glycerol-3-phosphate dehydrogenase [NAD(+)], cytoplasmic (GPD1, P21695); 1-Acyl-sn-glycerol-3-phosphate acyltransferase epsilon (AGPAT5, Q9NUQ2); Phosphatidate cytidylyltransferase 2 (CDS2, O95674); CDP-diacylglycerol--glycerol-3-phosphate 3-phosphatidyltransferase, mitochondrial (PGS1, Q32NB8); Phosphatidylglycerophosphatase and protein-tyrosine phosphatase 1 (PTPMT1, Q8WUK0); Cardiolipin synthase (CRLS1, Q9UJA2); Glycerol-3-phosphate acyltransferase

Genes in the diagram:
GPAM

Metabolites:
CDP-DG(i-12:0/i-14:0); Coenzyme A; Cytidine monophosphate; Cytidine triphosphate; Dihydroxyacetone phosphate; Glycerol 3-phosphate; Hydrogen Ion; Isododecanoyl-CoA; Isotetradecanoyl-CoA; LysoPA(i-12:0/0:0); NAD; NADH; PA(i-12:0/i-14:0); PG(16:0/16:0); PGP(i-12:0/i-14:0); Phosphate; Pyrophosphate; Water

References:
PMID 16678169, PMID 21173190, PMID 22409430, PMID 16460752, PMID 24549054, PMID 7772607, PMID 14702039, PMID 17974005